One subsystem of 1496.2542.PATRIC.KEGGprot.bhi (csbl/cdifficile_diet_interactions), a genome-scale metabolic model of an organism or community that the file does not name: 8 reactions and 13 genes.
The model file names no subsystems; reactions are grouped by the subsystem or pathway that their identifiers have in BiGG, VMH, KEGG or MetaCyc, so a group may be only a fragment of its pathway.
Gene identifiers with a prefix, such as cdf:CD630_11750, appear to be sequence matches in KEGG and can belong to other species.

1. ATP:propanoate phosphotransferase, EC 2.7.2.1, 2.7.2.15
   Propionate + ATP <-> ADP + Propionyl phosphate  (cytosol)
   Genes: cdf:CD630_11750

2. PTAALT-RXN, EC 2.3.1.-, 2.3.1.222, 2.3.1.8
   Phosphate + Propionyl-CoA <-> Propionyl phosphate + CoA  (cytosol)
   Genes: pdc:CDIF630_02124 or rtg:NCTC13098_06494 or cdc:CD196_2524

3. Lactoyl-CoA hydro-lyase, EC 4.2.1.54
   Lactoyl-CoA <-> H2O + Acrylyl-CoA  (cytosol)
   Genes: dmi:Desmer_1800 or cno:NT01CX_2368 or meg:DKB62_04100

4. Propane-1,3-diol:NAD+ 1-oxidoreductase, EC 1.1.1.1, 1.1.1.202
   Propanal + NADH + H+ <-> Optal + NAD  (cytosol)
   Genes: pdc:CDIF630_02111

5. Glycerone-Phosphate Phosphate-Lyase (Methylglyoxal-Forming), EC 4.2.3.3
   Glycerone-phosphate -> Phosphate + 2-Oxopropanal  (cytosol)
   Genes: cdf:CD630_11530

6. 2-Hydroxybutyrate:NAD+ oxidoreductase, EC 1.1.1.27
   2-Hydroxybutyrate + NAD <-> NADH + H+ + 2-Oxobutyrate  (cytosol)
   Genes: cdc:CD196_2027

7. Acetoacetyl-CoA:acetate CoA-transferase, EC 2.8.3.-, 2.8.3.8
   Acetate + Acetoacetyl-CoA <-> Acetyl-CoA + Acetoacetate  (cytosol)
   Genes: cdc:CD196_2518 or cdc:CD196_2519

8. Propanoate:CoA ligase (ADP-forming), EC 6.2.1.13
   Propionate + ATP + CoA <-> ADP + Phosphate + Propionyl-CoA  (cytosol)
   Genes: tgg:A3K92_07265

Subsystem: Propanoate metabolism